muropeptide degradation in an organism or community that the file does not name
Subsystem of MJR8396C (wtscott31/megasphaera-mjr8396c-gem), a genome-scale metabolic model of an organism or community that the file does not name. It holds 13 reactions and 6 genes.

1. L-cysteinylglycine dipeptidase (rxn00650_c0), EC 3.4.11.1
   H2O + Cys-Gly => Glycine + L-Cysteine  (cytosol)
   Genes: KQ958161_1_41 or KQ958201_1_38

2. Nalpha-(beta-alanyl)-L-histidine hydrolase (rxn00865_c0), EC 3.4.13.18
   H2O + Carnosine <=> beta-Alanine + L-Histidine  (cytosol)
   Genes: KQ958161_1_41

3. alpha-Aminobutyryl histidine hydrolase (rxn01464_c0), EC 3.4.13.18
   H2O + Homocarnosine <=> L-Histidine + GABA  (cytosol)
   Genes: KQ958161_1_41

4. L-alanyl-gamma-glutamate epimerase (rxn08100_c0), EC 5.1.1.20
   L-alanine-D-glutamate <=> L-alanine-L-glutamate  (cytosol)
   Genes: KQ958166_1_16 or KQ958190_1_9 or KQ958192_1_30 or KQ958192_1_39

5. L-alanyl-gamma-L-glutamate peptidase (rxn08775_c0), EC 3.4.13.18
   H2O + L-alanine-L-glutamate <=> L-Glutamate + L-Alanine  (cytosol)
   Genes: KQ958161_1_41

6. aminopeptidase (rxn12633_c0), EC 3.4.13.18
   H2O + ala-L-asp-L => L-Aspartate + L-Alanine  (cytosol)
   Genes: KQ958161_1_41

7. aminopeptidase (rxn12635_c0), EC 3.4.13.18
   H2O + Gly-Met => L-Methionine + Glycine  (cytosol)
   Genes: KQ958161_1_41

8. aminopeptidase (rxn12637_c0), EC 3.4.13.18
   H2O + gly-asp-L => L-Aspartate + Glycine  (cytosol)
   Genes: KQ958161_1_41

9. aminopeptidase (rxn12639_c0), EC 3.4.13.18
   H2O + Ala-Gln => L-Glutamine + L-Alanine  (cytosol)
   Genes: KQ958161_1_41

10. aminopeptidase (rxn12641_c0), EC 3.4.13.18
   H2O + L-alanylglycine => L-Alanine + Glycine  (cytosol)
   Genes: KQ958161_1_41

11. aminopeptidase (rxn12642_c0), EC 3.4.13.18
   H2O + Ala-His => L-Alanine + L-Histidine  (cytosol)
   Genes: KQ958161_1_41

12. aminopeptidase (rxn12643_c0), EC 3.4.13.18
   H2O + Ala-Leu => L-Alanine + L-Leucine  (cytosol)
   Genes: KQ958161_1_41

13. aminopeptidase (rxn12646_c0), EC 3.4.13.18
   H2O + Gly-Gln => L-Glutamine + Glycine  (cytosol)
   Genes: KQ958161_1_41

Genes: KQ958161_1_41, KQ958201_1_38, KQ958166_1_16, KQ958190_1_9, KQ958192_1_30, KQ958192_1_39